iFF708 (TelmaAfonso/DeYeast): genome-scale metabolic model of Saccharomyces cerevisiae S288C
File iFF708_struct_v2.xml in the GitHub repository TelmaAfonso/DeYeast.

The model has 1386 reactions, 905 metabolites and 619 genes. Metabolites by compartment: cytosol 520, mitochondrion 164, extracellular space 115, boundary 106.

Subsystems (reactions, genes):
- Transport, extracellular: 282, 75
- Exchange reactions: 211, 0
- Salvage pathways: 66, 18
- Transport, mitochondrial: 60, 14
- Phenylalanine, tyrosine, and tryptophan biosynthesis (aromatic amino acids): 52, 28
- Phospholipid biosynthesis: 38, 28
- Glycolysis / Gluconeogenesis: 36, 22
- Pyrimidine metabolism: 35, 24
- Purine metabolism: 34, 23
- Sterol biosynthesis: 31, 21
- Glycine, serine, and threonine metabolism: 23, 19
- Pentose phosphate pathway: 21, 16
- Glutamate metabolism (aminosugars metabolism): 21, 16
- Arginine metabolism: 20, 18
- Galactose metabolism: 20, 12
- Oxidative phosphorylation: 19, 16
- Pyruvate metabolism: 19, 17
- Folate metabolism: 18, 9
- Sphingoglycolipid metabolism: 18, 14
- Pantothenate and CoA metabolism: 18, 9
- Thiamine (vitamin B1) metabolism: 16, 5
- Citrate cycle (TCA cycle): 15, 12
- Branched chain amino acid metabolism (valine, leucine, and isoleucine): 15, 8
- Glycoprotein metabolism: 15, 15
- NAD biosynthesis: 14, 8
- Quinone biosynthesis: 14, 12
- Cytosolic fatty acid synthesis: 14, 4
- Nicotinic acid synthesis from TRP: 13, 9
- Methionine metabolism: 12, 9
- Pyridoxine (vitamin B6) metabolism: 11, 3
- Riboflavin metabolism: 11, 6
- tRNA synthesis: 11, 11
- Mitochondrial type II fatty acid synthase: 11, 4
- Alanine and aspartate metabolism: 10, 10
- Cysteine metabolism: 10, 9
- Histidine biosynthesis: 10, 10
- Lysine metabolism: 9, 5
- Histidine metabolism: 9, 7
- Porphyrin metabolism: 9, 9
- Proline biosynthesis: 9, 4
- One carbon pool by folate: 9, 5
- Anaplerotic reactions: 9, 9
- Trehalose metabolism: 7, 7
- Fructose and mannose metabolism: 7, 6
- Glycerol metabolism (glycerolipid metabolism): 7, 6
- Starch and sucrose metabolism: 7, 7
- Glutathione metabolism: 7, 7
- Fatty acid biosynthesis: 6, 5
- Fatty acid degradation: 5, 3
- Reactions with no subsystem: 5, 0
- Metabolism of other sugars: 4, 3
- Glycogen metabolism: 4, 4
- Aminosugars metabolism: 4, 4
- Asparagine metabolism: 4, 4
- Proteins, peptides and amino acids metabolism: 3, 3
- Methane metabolism: 3, 3
- Glyoxalate and dicarboxylate metabolism: 3, 3
- Nitrogen metabolism: 3, 2
- Beta-alanine metabolism: 2, 1
- Arabinose metabolism: 2, 1
- Glycerol phosphate shuttle: 2, 0
- Cyanoamino acid metabolism: 2, 1
- Other: 1, 0

Biomass reaction Biomass production: 0.0036 dTMP_C10H15N2O8P + 0.0066 triglycerides_C6H5O6R3 + 0.2862 L-lysine_C6H14N2O2 + 0.2646 L-valine_C5H11NO2 + 0.0024 dCMP_C9H14N3O7P + 0.0507 L-methionine_C5H11NO2S + 0.0045 phosphatidylethanolamines_C7H12NO8PR2 + 0.8079 mannan_C6H10O5 + 0.0006 phosphatidate_C5H7O8PR2 + 0.046 GMP_C10H14N5O8P + 0.1927 L-isoleucine_C6H13NO2 + 0.2964 L-leucine_C6H13NO2 + 0.0017 phosphatidylserine_C8H12NO10PR2 + 0.0234 alpha,alpha-trehalose_C12H22O11 + 0.102 L-tyrosine_C9H11NO3 + 0.0066 L-cysteine_C3H7NO2S + 0.0599 UMP_C9H13N2O9P + 0.1339 L-phenylalanine_C9H11NO2 + 0.3018 L-glutamate_C5H9NO4 + 0.1647 L-proline_C5H9NO2 + 0.4588 L-alanine_C3H7NO2 + 59.276 ATP_C10H16N5O13P3 + 0.046 AMP_C10H14N5O7P + 0.1607 L-arginine_C6H14N4O2 + 0.0036 dAMP_C10H14N5O6P + 0.0447 CMP_C9H14N3O8P + 0.0007 ergosterol_C28H44O + 0.2975 L-aspartate_C4H7NO4 + 0.02 sulfate_H2O4S + 0.1914 L-threonine_C4H9NO3 + 0.5185 glycogen_C24H42O21 + 0.006 phosphatidylcholines_C10H19NO8PR2 + 0.1054 L-glutamine_C5H10N2O3 + 0.0024 dGMP_C10H14N5O7P + 0.0053 1-phosphatidyl-1D-myo-inositols_C11H17O13PR2 + 0.0015 zymosterol_C27H44O + 0.0284 L-tryptophan_C11H12N2O2 + 0.1854 L-serine_C3H7NO3 + 0.2904 glycine_C2H5NO2 + 0.1017 L-asparagine_C4H8N2O3 + 0.0663 L-histidine_C6H9N3O2 + 1.1348 1,3-beta-D-glucan => 59.305 phosphate_H3O4P + biomass + 59.276 ADP_C10H15N5O10P2